Galactose metabolism in Christensenella minuta DSM 22607
Subsystem of EMBL GEMs Christensenella minuta DSM 22607, a genome-scale metabolic model of Christensenella minuta DSM 22607. It holds 3 reactions and 1 gene.
The model file names no subsystems; reactions are grouped by the subsystem or pathway that their identifiers have in BiGG, VMH, KEGG or MetaCyc, so a group may be only a fragment of its pathway.

- Alpha-D-Galactose 1-phosphate + H+ + UTP <-> Diphosphate + UDPgalactose in the cytosol. Galactose 1 phosphate uridylyltransferase (EC 2.7.7.64), encoded by WP_066520046.1.
- H2O + Tryptophanyl-beta-D-glucuronide -> D-Glucuronate + H+ + L-Tryptophan in the cytosol. Beta-glucuronidase (tryptophanyl), no gene assigned.
- L-Tryptophan + UDP-D-glucuronate <-> UDP + Tryptophanyl-beta-D-glucuronide in the cytosol. Glucuronosyltransferase (tryptophanyl), no gene assigned.